Organism: Rattus norvegicus
Category: Metabolic
Propagated by homology from PW026018

Summary
A triglyceride (TG, triacylglycerol, TAG, or triacylglyceride) is an ester derived from glycerol and three fatty acids. Triglycerides are the main constituents of body fat in humans and other animals, as well as vegetable fat. They are also present in the blood to enable the bidirectional transference of adipose fat and blood glucose from the liver, and are a major component of human skin oils. (Wikipedia) De novo biosynthesis of triglycerides is also known as the phosphatidic acid pathway, and it is mainly associated with the liver and adipose tissue. All membrane-localized enzymes are coloured dark green in the image. First, dihydroxyacetone phosphate (or glycerone phosphate) from glycolysis is used by the cytosolic enzyme glycerol-3-phosphate dehydrogenase [NAD(+)] to synthesize sn-glycerol 3-phosphate. Second, the mitochondrial outer membrane enzyme glycerol-3-phosphate acyltransferase esterifies an acyl-group to the sn-1 position of sn-glycerol 3-phosphate to form 1-acyl-sn-glycerol 3-phosphate (lysophosphatidic acid or LPA). The next three steps are localized to the endoplasmic reticulum membrane. The enzyme 1-acyl-sn-glycerol-3-phosphate acyltransferase converts LPA into phosphatidic acid (1,2-diacyl-sn-glycerol 3-phosphate) by esterifying an acyl-group to the sn-2 position of the glycerol backbone. Next, magnesium-dependent phosphatidate phosphatase catalyzes the conversion of phosphatidic acid into diacylglycerol. Last, the enzyme diacylglycerol O-acyltransferase synthesizes triacylglycerol from diacylglycerol and a fatty acyl-CoA.

Proteins
Glycerol-3-phosphate dehydrogenase [NAD(+)], cytoplasmic (Gpd1, Q5I0F4)

Metabolites
Coenzyme A; DG(22:2(13Z,16Z)/22:2(13Z,16Z)/0:0); Dihydroxyacetone phosphate; Docosadienoyl-CoA; Eicosatetraenoyl-CoA; Glycerol 3-phosphate; Hydrogen Ion; LysoPA(22:2(13Z,16Z)/0:0); NAD; NADH; PA(22:2(13Z,16Z)/22:2(13Z,16Z)); Phosphate; TG(22:2(13Z,16Z)/22:2(13Z,16Z)/20:4(8Z,11Z,14Z,17Z)); Water

Reactions among these elements
1. Dihydroxyacetone phosphate + NADH => Glycerol 3-phosphate + NAD; catalyst: Glycerol-3-phosphate dehydrogenase [NAD(+)], cytoplasmic
2. Docosadienoyl-CoA + Glycerol 3-phosphate => Coenzyme A + LysoPA(22:2(13Z,16Z)/0:0); catalyst: Glycerol-3-phosphate acyltransferase (Gpat2)
3. LysoPA(22:2(13Z,16Z)/0:0) + Docosadienoyl-CoA => Coenzyme A + PA(22:2(13Z,16Z)/22:2(13Z,16Z)); catalyst: 1-Acyl-sn-glycerol-3-phosphate acyltransferase
4. PA(22:2(13Z,16Z)/22:2(13Z,16Z)) + Water => DG(22:2(13Z,16Z)/22:2(13Z,16Z)/0:0) + Phosphate; catalyst: Phosphatidate phosphatase
5. DG(22:2(13Z,16Z)/22:2(13Z,16Z)/0:0) + Eicosatetraenoyl-CoA => TG(22:2(13Z,16Z)/22:2(13Z,16Z)/20:4(8Z,11Z,14Z,17Z)) + Coenzyme A; catalyst: Diacylglycerol O-acyltransferase

Pathway: De Novo Triacylglycerol Biosynthesis TG(22:2(13Z,16Z)/22:2(13Z,16Z)/20:4(8Z,11Z,14Z,17Z)) (PW175356)